2015_07_30_model (marichards/methanococcus): Coenzyme B12 Biosynthesis
Organism: an organism or community that the file does not name
27 reactions and 19 genes.

- NADP + Precorrin_6B <-> H + Precorrin_6A + NADPH in the cytosol. precorrin-6Y:NADP+ oxidoreductase (EC 1.3.1.54), encoded by mmp0599.
- Dimethylbenzimidazole + Nicotinate_ribonucleotide <-> H + Niacin + alpha-Ribazole_5'-phosphate in the cytosol. Nicotinate-nucleotide:dimethylbenzimidazole (EC 2.4.2.21), encoded by mmp0338.
- H2O + alpha-Ribazole_5'-phosphate -> H + Phosphate + alpha-Ribazole in the cytosol. alpha-ribazole 5-phosphate phosphatase (EC 3.1.3.73), no gene assigned.
- Sirohydrochlorin + Co2 + H2 <-> Cobalt-precorrin_2 in the cytosol. sirohydrochlorin cobalt-lyase (EC 4.99.1.3), encoded by mmp0164.
- S-Adenosyl-L-methionine + Cobalt-precorrin_2 <-> H + S-Adenosyl-homocysteine + Cobalt-precorrin_3 in the cytosol. S-adenosyl-L-methionine:cobalt-factor-II C20-methyltransferase (EC 2.1.1.151), encoded by mmp0319.
- S-Adenosyl-L-methionine + Cobalt-precorrin_3 <-> H + S-Adenosyl-homocysteine + Cobalt-precorrin_4 in the cytosol. precorrin-3B C17-methyltransferase (EC 2.1.1.131), encoded by mmp0953.
- S-Adenosyl-L-methionine + Cobalt-precorrin_4 <-> Cobalt-precorrin_5 + S-Adenosyl-homocysteine in the cytosol. cobalt-precorrin-4 methyltransferase (EC 2.1.1.133), encoded by mmp1662.
- H2O + Cobalt-precorrin_5 <-> H + Cobalt-precorrin_5B + Acetaldehyde in the cytosol. rxn07586 (EC 3.7.1.12), encoded by mmp1591.
- Cobalt-precorrin_5B + S-Adenosyl-L-methionine <-> H + S-Adenosyl-homocysteine + Cobalt-precorrin_6 in the cytosol. rxn07587 (EC 2.1.1.195), encoded by mmp1203.
- H + NADPH + Cobalt-precorrin_6 <-> NADP + Cobalt-precorrin_6B in the cytosol. precorrin-6A reductase (EC 1.3.1.54), encoded by mmp0599.
- S-Adenosyl-L-methionine + Cobalt-precorrin_6B <-> H + S-Adenosyl-homocysteine + Cobalt-precorrin_7 in the cytosol. rxn07588 (EC 2.1.1.-, 2.1.1.132), encoded by mmp1227.
- S-Adenosyl-L-methionine + Cobalt-precorrin_7 <-> CO2 + S-Adenosyl-homocysteine + Cobalt-precorrin_8 in the cytosol. rxn07589 (EC 2.1.1.196), encoded by mmp1221.
- Cobalt-precorrin_8 <-> Cobyrinate in the cytosol. precorrin-8X methylmutase (EC 5.4.1.2), encoded by mmp0330.
- 2 H2O + 2 ATP + 2 L-Glutamine + Cobyrinate <-> 2 H + 2 Phosphate + 2 ADP + 2 L-Glutamate + Cob(II)yrinate_diamide in the cytosol. rxn06979 (EC 6.3.1.-), encoded by mmp1478 or mmp1477 or mmp0028.
- 2 Cob(II)yrinate_diamide + FMNH2 -> 2 H + FMN + 2 Cob(I)yrinate_diamide in the cytosol. cob(II)yrinic acid-a,c-diamide:FMN oxidoreductase (EC 1.16.8.1), encoded by mmp0115.
- H2O + 2 ATP + 2 L-Glutamine + Hydrogenobyrinate <-> 2 ADP + PPi + 2 L-Glutamate + Hydrogenobyrinate_diamide in the cytosol. Hydrogenobyrinate  <=> Hydrogenobyrinate a,c diamide, encoded by mmp1478 or mmp1477 or mmp0028.
- H + Precorrin_2 + S-Adenosyl-L-methionine <-> S-Adenosyl-homocysteine + Precorrin_3A in the cytosol. S-Adenosyl-L-methionine:precorrin-4 C20-methyltransferase (EC 2.1.1.130), encoded by mmp0319.
- Precorrin_6B + 2 S-Adenosyl-L-methionine <-> 2 H + CO2 + 2 S-Adenosyl-homocysteine + Precorrin_8 in the cytosol. S-Adenosyl-L-methionine:1-precorrin-6Y C5,15-methyltransferase (EC 2.1.1.132), encoded by mmp1227 or mmp1221.
- S-Adenosyl-L-methionine + Precorrin_4 <-> H + S-Adenosyl-homocysteine + Precorrin_5 in the cytosol. S-adenosyl-L-methionine:precorrin-4 C11 methyltransferase (EC 2.1.1.133), encoded by mmp1662.
- 2 S-Adenosyl-L-methionine + UroporphyrinogenIII <-> 2 H + 2 S-Adenosyl-homocysteine + Precorrin_2 in the cytosol. S-Adenosyl-L-methionine:uroporphyrin-III C-methyltransferase (EC 2.1.1.107), encoded by mmp0966.
- S-Adenosyl-L-methionine + Precorrin_3B <-> 2 H + S-Adenosyl-homocysteine + Precorrin_4 in the cytosol. S-Adenosyl-L-methionine:precorrin-3B C17-methyltransferase (EC 2.1.1.131), encoded by mmp0953.
- H + L-Threonine_phosphate -> CO2 + R-1-Aminopropan-2-yl_phosphate in the cytosol. L-threonine-O-3-phosphate carboxy-lyase (EC 4.1.1.81), encoded by mmp0231.
- ATP + H2 + Cobinamide -> 2 H + Triphosphate + Adenosyl_cobinamide in the cytosol. ATP:cobinamide Cobeta-adenosyltransferase (EC 2.5.1.17), no gene assigned.
- ATP + Adenosyl_cobinamide -> H + ADP + Adenosyl_cobinamide_phosphate in the cytosol. Adenosyl cobinamide kinase (EC 2.7.1.156), no gene assigned.
- H + GTP + Adenosyl_cobinamide_phosphate -> PPi + Adenosylcobinamide-GDP in the cytosol. Adenosyl cobinamide phosphate guanyltransferase (EC 2.7.7.62), no gene assigned.
- H + Phosphate + ADP + Adenosyl_cobinamide -> ATP + Adenosylcobyric_acid + 1-Aminopropan-2-ol in the cytosol. adenosylcobyric acid:(R)-1-aminopropan-2-ol ligase (ADP-forming) (EC 6.3.1.10), encoded by mmp0951.
- 4 H2O + 4 ATP + 4 L-Glutamine + Adenosyl_cobyrinate_diamide -> 4 H + 4 Phosphate + 4 ADP + 4 L-Glutamate + Adenosylcobyric_acid in the cytosol. adenosylcobyric acid synthase (glutamine-hydrolysing) (EC 6.3.5.10), encoded by mmp1215.

Genes: mmp0599, mmp1591, mmp0319, mmp1221, mmp0338, mmp0330, mmp0164, mmp1203, mmp1227, mmp1662, mmp0966, mmp0231, mmp1478, mmp1477, mmp0028, mmp0953, mmp0951, mmp0115, mmp1215